A KEGG organism pathway
Organism: Cobetia sp. cqz5-12 (Prokaryotes > Bacteria > other Gammaproteobacteria > Cobetia)
The steps and any description are KEGG's general ones. This genome's genes are matched to them by orthology.
Only part of this genome's gene assignments is listed here.

Reactions
Acetyl-CoA <=> Acetyl phosphate. Acetyl-CoA + Orthophosphate <=> CoA + Acetyl phosphate (R00230, EC 2.3.1.8). Catalysed by phosphate acetyltransferase: pta (F8A90_12815).
Sulfoacetaldehyde => Acetyl phosphate + Sulfite. Sulfoacetaldehyde + Orthophosphate <=> Acetyl phosphate + Sulfite (R05651, EC 2.3.3.15). Catalysed by sulfoacetaldehyde acetyltransferase: xsc (F8A90_12820).
L-Glutamate => 2-Oxoglutarate. L-Glutamate + NAD+ + H2O <=> 2-Oxoglutarate + Ammonia + NADH + H+ (R00243, EC 1.4.1.2). Catalysed by glutamate dehydrogenase: F8A90_14150.
Taurine => Sulfoacetaldehyde. Taurine + H2O + 2 Ferricytochrome c <=> Sulfoacetaldehyde + Ammonia + 2 Ferrocytochrome c + 2 H+ (R01685, EC 1.4.2.-). Catalysed by taurine dehydrogenase large subunit: F8A90_11130.
Taurine => 5-L-Glutamyl-taurine. (5-L-Glutamyl)-peptide + Taurine <=> Peptide + 5-L-Glutamyl-taurine (R01687, EC 2.3.2.2). Catalysed by gamma-glutamyltranspeptidase / glutathione hydrolase: ggt (F8A90_03045).
L-Alanine <=> Pyruvate. L-Alanine + NAD+ + H2O <=> Pyruvate + Ammonia + NADH + H+ (R00396, EC 1.4.1.1). Catalysed by alanine dehydrogenase: ald (F8A90_15815).

This pathway is Taurine and hypotaurine metabolism - Cobetia sp. cqz5-12.
KEGG pathway cobc00430
Class: Metabolism > Metabolism of other amino acids
